Pseudomonas_SEED_model (YongNie-PKU/GSMM-models): Phenylpropanoid biosynthesis
Organism: an organism or community that the file does not name
5 reactions and 2 genes.
The model file names no subsystems; reactions are grouped by the subsystem or pathway that their identifiers have in BiGG, VMH, KEGG or MetaCyc, so a group may be only a fragment of its pathway.

1. sinapoyl aldehyde:NAD oxidoreductase, EC 1.2.1.68
   H2O + NAD + Sinapaldehyde ⇌ NADH + 2 H+ + Sinapate  (cytosol_0)
   Genes: ENSB:FyXCv-2mlaja1_o

2. sinapoyl aldehyde:NADP oxidoreductase, EC 1.2.1.68
   H2O + NADP + Sinapaldehyde ⇌ NADPH + 2 H+ + Sinapate  (cytosol_0)
   Genes: ENSB:FyXCv-2mlaja1_o

3. Coniferyl aldehyde:NAD oxidoreductase, EC 1.2.1.68
   H2O + NAD + Ferulaldehyde ⇌ NADH + 2 H+ + Ferulate  (cytosol_0)
   Genes: ENSB:FyXCv-2mlaja1_o

4. Coniferyl aldehyde:NADP oxidoreductase, EC 1.2.1.68
   H2O + NADP + Ferulaldehyde ⇌ NADPH + 2 H+ + Ferulate  (cytosol_0)
   Genes: ENSB:FyXCv-2mlaja1_o

5. Caffeoyl CoA quinate O 3 4 dihydroxycinnamoyltransferase, EC 2.3.1.133, 2.3.1.99, 3.1.2.-
   Quinate + Caffeoyl-CoA ⇌ CoA + Chlorogenate  (cytosol_0)
   Genes: ENSB:n6CouZZHTLsoP3W

Genes: ENSB:FyXCv-2mlaja1_o, ENSB:n6CouZZHTLsoP3W